Intestinimonas_butyriciproducens_ER1_SEED_model (LuisSoares/MMinte): Benzoate degradation
Organism: Intestinimonas butyriciproducens
4 reactions and 10 genes.
The model file names no subsystems; reactions are grouped by the subsystem or pathway that their identifiers have in BiGG, VMH, KEGG or MetaCyc, so a group may be only a fragment of its pathway.

- NADP + (S)-3-Hydroxybutyryl-CoA ⇌ NADPH + H+ + Acetoacetyl-CoA in the cytosol_0. (S)-3-Hydroxybutanoyl-CoA:NADP+ oxidoreductase (EC 1.1.1.157), encoded by (fig|1297617.3.peg.3172 or fig|1297617.3.peg.2842 or fig|1297617.3.peg.2515 or fig|1297617.3.peg.3635 or fig|1297617.3.peg.2252 or fig|1297617.3.peg.41) or (fig|1297617.3.peg.3172 or fig|1297617.3.peg.2842 or fig|1297617.3.peg.2515 or fig|1297617.3.peg.3635 or fig|1297617.3.peg.2252 or fig|1297617.3.peg.41).
- H2O + 4-Carboxy-2-hydroxymuconate semialdehyde ⇌ Formate + H+ + 4-Methylene-2-oxoglutarate in the cytosol_0. rxn11610 (EC 3.7.1.-), encoded by fig|1297617.3.peg.1129.
- H+ + 4-Carboxymuconolactone → CO2 + 3-oxoadipate-enol-lactone in the cytosol_0. 4-Carboxymuconolactone carboxy-lyase (EC 4.1.1.44), encoded by fig|1297617.3.peg.725 or fig|1297617.3.peg.1376 or fig|1297617.3.peg.454.
- 2 H2O + 6-Ketoxycyclohex-1-ene-1-carboxyl-CoA ⇌ H+ + 3-Hydroxypimelyl-CoA in the cytosol_0. rxn03873 (EC 3.7.1.-, 3.7.1.21), encoded by fig|1297617.3.peg.1129.

Genes: fig|1297617.3.peg.3172, fig|1297617.3.peg.2842, fig|1297617.3.peg.2515, fig|1297617.3.peg.3635, fig|1297617.3.peg.2252, fig|1297617.3.peg.41, fig|1297617.3.peg.1129, fig|1297617.3.peg.725, fig|1297617.3.peg.1376, fig|1297617.3.peg.454